A KEGG organism pathway
Organism: Pseudomonas parafulva (Prokaryotes > Bacteria > other Gammaproteobacteria > Pseudomonas) (part 5 of 9)
Genes are placed on KEGG's reference pathway by orthology. The organism may not use every step.

Reaction sequence 71 (genes listed for only part of it)
2) Precorrin 2 <=> Precorrin 3A. S-Adenosyl-L-methionine + Precorrin 2 <=> S-Adenosyl-L-homocysteine + Precorrin 3A + H+ (R03948, EC 2.1.1.130). Catalysed by precorrin-2/cobalt-factor-2 C20-methyltransferase: NJ69_21765.
3) Precorrin 3A <=> Precorrin 3B. Reaction R05217. No gene is listed for this step.
4) Precorrin 3B <=> Precorrin 4. S-Adenosyl-L-methionine + Precorrin 3B <=> S-Adenosyl-L-homocysteine + Precorrin 4 (R05180, EC 2.1.1.131). Catalysed by cobalt-precorrin 5A hydrolase / cobalt-factor III methyltransferase / precorrin-3B C17-methyltransferase: NJ69_21770.
5) Precorrin 4 <=> Precorrin 5. S-Adenosyl-L-methionine + Precorrin 4 <=> S-Adenosyl-L-homocysteine + Precorrin 5 (R05181, EC 2.1.1.133). Catalysed by precorrin-4/cobalt-precorrin-4 C11-methyltransferase: NJ69_08360.
6) Precorrin 5 <=> Precorrin 6X. Precorrin 6X + Acetate + S-Adenosyl-L-homocysteine <=> Precorrin 5 + S-Adenosyl-L-methionine + H2O (R05219, EC 2.1.1.152). Catalysed by precorrin-6A synthase: NJ69_05115.
7) Precorrin 6X <=> Precorrin 6Y. Precorrin 6Y + NADP+ <=> Precorrin 6X + NADPH + H+ (R05150, EC 1.3.1.54). Catalysed by precorrin-6A/cobalt-precorrin-6A reductase: NJ69_21740.
8) Precorrin 6Y <=> Precorrin 8X. 2 S-Adenosyl-L-methionine + Precorrin 6Y <=> 2 S-Adenosyl-L-homocysteine + Precorrin 8X + CO2 (R05149, EC 2.1.1.132). Catalysed by precorrin-6B C5,15-methyltransferase / cobalt-precorrin-6B C5,C15-methyltransferase: NJ69_21750.
9) Precorrin 8X <=> Hydrogenobyrinate (R05177, EC 5.4.99.61). Catalysed by precorrin-8X/cobalt-precorrin-8 methylmutase: NJ69_21760.
10) Hydrogenobyrinate <=> Hydrogenobyrinate a,c diamide. Hydrogenobyrinate + 2 L-Glutamine + 2 ATP + 2 H2O <=> Hydrogenobyrinate a,c diamide + 2 Orthophosphate + 2 L-Glutamate + 2 ADP (R05224, EC 6.3.5.9). Catalysed by cobyrinic acid a,c-diamide synthase: NJ69_12255.
11) Hydrogenobyrinate a,c diamide <=> Cob(II)yrinate a,c diamide. Hydrogenobyrinate a,c diamide + Cobalt ion + ATP + H2O <=> Cob(II)yrinate a,c diamide + Orthophosphate + ADP + H+ (R05227, EC 6.6.1.2). Catalysed by cobaltochelatase CobN: NJ69_09070.

Reaction sequence 72 (genes listed for only part of it)
1) UDP-N-acetyl-alpha-D-glucosamine <=> UDP-3-O-(3-hydroxytetradecanoyl)-N-acetylglucosamine. (3R)-3-Hydroxytetradecanoyl-[acyl-carrier protein] + UDP-N-acetyl-alpha-D-glucosamine <=> Acyl-carrier protein + UDP-3-O-(3-hydroxytetradecanoyl)-N-acetylglucosamine (R04567, EC 2.3.1.129). Catalysed by UDP-N-acetylglucosamine acyltransferase: NJ69_12810.
2) UDP-3-O-(3-hydroxytetradecanoyl)-N-acetylglucosamine <=> UDP-3-O-(3-hydroxytetradecanoyl)-D-glucosamine. UDP-3-O-(3-hydroxytetradecanoyl)-N-acetylglucosamine + H2O <=> UDP-3-O-(3-hydroxytetradecanoyl)-D-glucosamine + Acetate (R04587, EC 3.5.1.108). Catalysed by UDP-3-O-[3-hydroxymyristoyl] N-acetylglucosamine deacetylase: NJ69_13560.
3) UDP-3-O-(3-hydroxytetradecanoyl)-D-glucosamine <=> UDP-2,3-bis(3-hydroxytetradecanoyl)glucosamine. UDP-3-O-(3-hydroxytetradecanoyl)-D-glucosamine + (3R)-3-Hydroxytetradecanoyl-[acyl-carrier protein] <=> UDP-2,3-bis(3-hydroxytetradecanoyl)glucosamine + Acyl-carrier protein (R04550, EC 2.3.1.191). Catalysed by UDP-3-O-[3-hydroxymyristoyl] glucosamine N-acyltransferase: NJ69_12820.
4) UDP-2,3-bis(3-hydroxytetradecanoyl)glucosamine <=> Lipid X. UDP-2,3-bis(3-hydroxytetradecanoyl)glucosamine + H2O <=> UMP + Lipid X (R04549, EC 3.6.1.54). Catalysed by UDP-2,3-diacylglucosamine hydrolase: NJ69_06300.
5) UDP-2,3-bis(3-hydroxytetradecanoyl)glucosamine + Lipid X <=> Lipid A disaccharide. UDP-2,3-bis(3-hydroxytetradecanoyl)glucosamine + Lipid X <=> UDP + Lipid A disaccharide (R04606, EC 2.4.1.182). Catalysed by lipid-A-disaccharide synthase: NJ69_12805.
6) Lipid A disaccharide <=> 2,3,2'3'-Tetrakis(3-hydroxytetradecanoyl)-D-glucosaminyl-1,6-beta-D-glucosamine 1,4'-bisphosphate. ATP + Lipid A disaccharide <=> ADP + 2,3,2'3'-Tetrakis(3-hydroxytetradecanoyl)-D-glucosaminyl-1,6-beta-D-glucosamine 1,4'-bisphosphate (R04657, EC 2.7.1.130). Catalysed by tetraacyldisaccharide 4'-kinase: NJ69_03680.
7) 2,3,2'3'-Tetrakis(3-hydroxytetradecanoyl)-D-glucosaminyl-1,6-beta-D-glucosamine 1,4'-bisphosphate <=> 3-Deoxy-D-manno-octulosonyl-lipid IV(A). 2,3,2'3'-Tetrakis(3-hydroxytetradecanoyl)-D-glucosaminyl-1,6-beta-D-glucosamine 1,4'-bisphosphate + CMP-3-deoxy-D-manno-octulosonate <=> 3-Deoxy-D-manno-octulosonyl-lipid IV(A) + CMP (R04658, EC 2.4.99.12). Catalysed by 3-deoxy-D-manno-octulosonic-acid transferase: NJ69_21260.
8) 3-Deoxy-D-manno-octulosonyl-lipid IV(A) <=> KDO2-lipid IVA. 3-Deoxy-D-manno-octulosonyl-lipid IV(A) + CMP-3-deoxy-D-manno-octulosonate <=> KDO2-lipid IVA + CMP (R05074, EC 2.4.99.13). Catalysed by 3-deoxy-D-manno-octulosonic-acid transferase: NJ69_21260.
9) KDO2-lipid IVA <=> Lauroyl-KDO2-lipid IV(A). Dodecanoyl-[acyl-carrier protein] + KDO2-lipid IVA <=> Lauroyl-KDO2-lipid IV(A) + Acyl-carrier protein (R05146, EC 2.3.1.241). Catalysed by Kdo2-lipid IVA lauroyltransferase/acyltransferase: NJ69_11955, NJ69_18810.
10) Lauroyl-KDO2-lipid IV(A) <=> KDO2-lipid A. Reaction R05075. No gene is listed for this step.

Reaction sequence 73 (genes listed for only part of it)
1) Acetyl-CoA <=> Pyruvate. Reaction R01196 or R10866. No gene is listed for this step.
2) Pyruvate <=> Phosphoenolpyruvate. ATP + Pyruvate + H2O <=> AMP + Phosphoenolpyruvate + Orthophosphate (R00199, EC 2.7.9.2). Catalysed by pyruvate, water dikinase: NJ69_04405.
3) Phosphoenolpyruvate <=> Oxaloacetate. Orthophosphate + Oxaloacetate <=> H2O + Phosphoenolpyruvate + CO2 (R00345, EC 4.1.1.31). Catalysed by phosphoenolpyruvate carboxylase: NJ69_01970.
* Alternative to steps 2-3: Pyruvate <=> Oxaloacetate. ATP + Pyruvate + HCO3- <=> ADP + Orthophosphate + Oxaloacetate (R00344, EC 6.4.1.1). Catalysed by pyruvate carboxylase subunit A: NJ69_19350; pyruvate carboxylase subunit B: NJ69_19355.
4) Oxaloacetate <=> (S)-Malate. Reaction R00342. No gene is listed for this step.
5) (S)-Malate <=> Fumarate. Reaction R01082 (NJ69_13215, aspA, NJ69_11845, fumC), as in step 9 of reaction sequence 3.
6) Fumarate <=> Succinate. Reaction R02164 (sdhA, sdhB, NJ69_10150, NJ69_10145), as in step 8 of reaction sequence 3.
7) Succinate <=> Succinyl-CoA. Reaction R00405 (NJ69_10110, sucC), as in step 7 of reaction sequence 3.
8) Succinyl-CoA <=> 2-Oxoglutarate. Reaction R01197. No gene is listed for this step.
9) 2-Oxoglutarate <=> Isocitrate. Reaction R00267 (NJ69_09515), as in step 3 of reaction sequence 3.
10) Isocitrate <=> cis-Aconitate. Reaction R01900 (NJ69_04515, NJ69_04915), as in step 2 of reaction sequence 3.
11) cis-Aconitate <=> Citrate. Reaction R01325 (NJ69_04515, NJ69_04915), as in step 2 of reaction sequence 3.
12) Citrate <=> (3S)-Citryl-CoA. Reaction R01322. No gene is listed for this step.
13) (3S)-Citryl-CoA <=> Oxaloacetate + Acetyl-CoA. Reaction R00354. No gene is listed for this step.

Reaction sequence 74 (genes listed for only part of it)
1) L-Aspartate <=> 4-Phospho-L-aspartate. Reaction R00480 (NJ69_11220), as in step 1 of reaction sequence 9.
2) 4-Phospho-L-aspartate <=> L-Aspartate 4-semialdehyde. Reaction R02291 (NJ69_03900), as in step 2 of reaction sequence 9.
3) L-Aspartate 4-semialdehyde <=> L-Homoserine. Reaction R01773 (NJ69_01840), as in step 3 of reaction sequence 29. Alternatively: Reaction R01775 (NJ69_01840), as in step 3 of reaction sequence 29.
4) L-Homoserine <=> O-Succinyl-L-homoserine. Succinyl-CoA + L-Homoserine <=> CoA + O-Succinyl-L-homoserine (R01777, EC 2.3.1.46). Catalysed by homoserine O-acetyltransferase/O-succinyltransferase: metX (NJ69_20085).
5) O-Succinyl-L-homoserine <=> L-Cystathionine. Reaction R03260. No gene is listed for this step.
6) From the product of step 3: L-Homoserine <=> O-Phospho-L-homoserine. Reaction R01771 (NJ69_18575), as in step 4 of reaction sequence 29.
7) O-Phospho-L-homoserine <=> L-Cystathionine. Reaction R13363. No gene is listed for this step.
8) L-Cystathionine <=> L-Homocysteine. Reaction R01286. No gene is listed for this step.
9) L-Homocysteine <=> L-Methionine. 5-Methyltetrahydrofolate + L-Homocysteine <=> Tetrahydrofolate + L-Methionine (R00946, EC 2.1.1.13). Catalysed by 5-methyltetrahydrofolate--homocysteine methyltransferase: NJ69_08885. Alternatively: 5-Methyltetrahydropteroyltri-L-glutamate + L-Homocysteine <=> Tetrahydropteroyltri-L-glutamate + L-Methionine (R04405, EC 2.1.1.14). Catalysed by 5-methyltetrahydropteroyltriglutamate--homocysteine methyltransferase: NJ69_19220.

Reaction sequence 75 (genes listed for only part of it)
1) Malonyl-[acyl-carrier protein] <=> Malonyl-[acp] methyl ester. S-Adenosyl-L-methionine + Malonyl-[acyl-carrier protein] <=> S-Adenosyl-L-homocysteine + Malonyl-[acp] methyl ester (R09543, EC 2.1.1.197). Catalysed by malonyl-CoA O-methyltransferase: NJ69_16750.
2) Malonyl-[acp] methyl ester <=> 3-Ketoglutaryl-[acp] methyl ester. Malonyl-[acp] methyl ester + Malonyl-[acyl-carrier protein] <=> 3-Ketoglutaryl-[acp] methyl ester + CO2 + Acyl-carrier protein (R10115, EC 2.3.1.179, 2.3.1.41). Catalysed by 3-oxoacyl-[acyl-carrier-protein] synthase I: NJ69_10040; 3-oxoacyl-[acyl-carrier-protein] synthase II: NJ69_03760.
3) 3-Ketoglutaryl-[acp] methyl ester <=> 3-Hydroxyglutaryl-[acp] methyl ester. 3-Ketoglutaryl-[acp] methyl ester + NADPH + H+ <=> 3-Hydroxyglutaryl-[acp] methyl ester + NADP+ (R10116, EC 1.1.1.100). Catalysed by 3-oxoacyl-[acyl-carrier protein] reductase: NJ69_03350, fabG, NJ69_09840.
4) 3-Hydroxyglutaryl-[acp] methyl ester <=> Enoylglutaryl-[acp] methyl ester. 3-Hydroxyglutaryl-[acp] methyl ester <=> Enoylglutaryl-[acp] methyl ester + H2O (R10117, EC 4.2.1.59). Catalysed by 3-hydroxyacyl-[acyl-carrier-protein] dehydratase: NJ69_12815.
5) Enoylglutaryl-[acp] methyl ester <=> Glutaryl-[acp] methyl ester. Reaction R10118. No gene is listed for this step.
6) Glutaryl-[acp] methyl ester <=> 3-Ketopimeloyl-[acp] methyl ester. Glutaryl-[acp] methyl ester + Malonyl-[acyl-carrier protein] <=> 3-Ketopimeloyl-[acp] methyl ester + CO2 + Acyl-carrier protein (R10119, EC 2.3.1.179, 2.3.1.41). Catalysed by 3-oxoacyl-[acyl-carrier-protein] synthase I: NJ69_10040; 3-oxoacyl-[acyl-carrier-protein] synthase II: NJ69_03760.
7) 3-Ketopimeloyl-[acp] methyl ester <=> 3-Hydroxypimeloyl-[acp] methyl ester. 3-Ketopimeloyl-[acp] methyl ester + NADPH + H+ <=> 3-Hydroxypimeloyl-[acp] methyl ester + NADP+ (R10120, EC 1.1.1.100). Catalysed by 3-oxoacyl-[acyl-carrier protein] reductase: NJ69_03350, fabG, NJ69_09840.
8) 3-Hydroxypimeloyl-[acp] methyl ester <=> Enoylpimeloyl-[acp] methyl ester. 3-Hydroxypimeloyl-[acp] methyl ester <=> Enoylpimeloyl-[acp] methyl ester + H2O (R10121, EC 4.2.1.59). Catalysed by 3-hydroxyacyl-[acyl-carrier-protein] dehydratase: NJ69_12815.
9) Enoylpimeloyl-[acp] methyl ester <=> Pimeloyl-[acyl-carrier protein] methyl ester. Reaction R10122. No gene is listed for this step.
10) Pimeloyl-[acyl-carrier protein] methyl ester <=> Pimeloyl-[acyl-carrier protein]. Pimeloyl-[acyl-carrier protein] methyl ester + H2O <=> Pimeloyl-[acyl-carrier protein] + Methanol (R09725, EC 3.1.1.85). Catalysed by pimeloyl-[acyl-carrier protein] methyl ester esterase: NJ69_16755.

Reaction sequence 76 (genes listed for only part of it)
1) L-Methionine <=> S-Adenosyl-L-methionine. Orthophosphate + Diphosphate + S-Adenosyl-L-methionine <=> ATP + L-Methionine + H2O (R00177, EC 2.5.1.6). Catalysed by S-adenosylmethionine synthetase: NJ69_20995.
2) S-Adenosyl-L-methionine <=> S-Adenosylmethioninamine. S-Adenosyl-L-methionine + H+ <=> S-Adenosylmethioninamine + CO2 (R00178, EC 4.1.1.50). Catalysed by S-adenosylmethionine decarboxylase: NJ69_10330.
3) S-Adenosylmethioninamine <=> 5'-Methylthioadenosine. Reaction R01920. No gene is listed for this step.
4) 5'-Methylthioadenosine <=> 5-Methylthio-D-ribose. 5'-Methylthioadenosine + H2O <=> Adenine + 5-Methylthio-D-ribose (R01401, EC 3.2.2.9). Catalysed by adenosylhomocysteine nucleosidase: NJ69_10355.
5) 5-Methylthio-D-ribose <=> S-Methyl-5-thio-D-ribose 1-phosphate. Reaction R04143. No gene is listed for this step.
* Alternative to steps 4-5: 5'-Methylthioadenosine <=> S-Methyl-5-thio-D-ribose 1-phosphate. 5'-Methylthioadenosine + Orthophosphate <=> Adenine + S-Methyl-5-thio-D-ribose 1-phosphate (R01402, EC 2.4.2.28). Catalysed by purine-nucleoside/S-methyl-5'-thioadenosine phosphorylase / adenosine deaminase: NJ69_00615.
6) S-Methyl-5-thio-D-ribose 1-phosphate <=> S-Methyl-5-thio-D-ribulose 1-phosphate (R04420, EC 5.3.1.23). Catalysed by methylthioribose-1-phosphate isomerase: NJ69_11785.
7) S-Methyl-5-thio-D-ribulose 1-phosphate <=> 2,3-Diketo-5-methylthiopentyl-1-phosphate. Reaction R07392. No gene is listed for this step.
8) 2,3-Diketo-5-methylthiopentyl-1-phosphate <=> 2-Hydroxy-3-keto-5-methylthiopentenyl-1-phosphate. Reaction R07393. No gene is listed for this step.
9) 2-Hydroxy-3-keto-5-methylthiopentenyl-1-phosphate <=> 1,2-Dihydroxy-5-(methylthio)pent-1-en-3-one. Reaction R07394. No gene is listed for this step.
10) 1,2-Dihydroxy-5-(methylthio)pent-1-en-3-one <=> 4-Methylthio-2-oxobutanoic acid. 1,2-Dihydroxy-5-(methylthio)pent-1-en-3-one + Oxygen <=> 4-Methylthio-2-oxobutanoic acid + Formate (R07364, EC 1.13.11.54). Catalysed by 1,2-dihydroxy-3-keto-5-methylthiopentene dioxygenase: NJ69_11555.
11) 4-Methylthio-2-oxobutanoic acid <=> L-Methionine. 4-Methylthio-2-oxobutanoic acid + L-Glutamate <=> L-Methionine + 2-Oxoglutarate (R07396, EC 2.6.1.57). Catalysed by aromatic-amino-acid transaminase: NJ69_03810, NJ69_07350.

Reaction sequence 77 (genes listed for only part of it)
1) Sulfur-carrier protein <=> Adenylyl-[sulfur-carrier protein]. Reaction R07459. No gene is listed for this step.
2) Adenylyl-[sulfur-carrier protein] <=> Thiocarboxy-[sulfur-carrier protein]. [Enzyme]-S-sulfanylcysteine + Adenylyl-[sulfur-carrier protein] + Reduced acceptor <=> AMP + Thiocarboxy-[sulfur-carrier protein] + [Enzyme]-cysteine + Acceptor (R07461, EC 2.8.1.4). Catalysed by tRNA uracil 4-sulfurtransferase: NJ69_20570.
3) New starting compound: Glycine <=> Iminoglycine. Glycine + Oxygen <=> Iminoglycine + Hydrogen peroxide (R07463, EC 1.4.3.19). Catalysed by glycine oxidase: NJ69_00595.
4) 1-Deoxy-D-xylulose 5-phosphate + Iminoglycine + Thiocarboxy-[sulfur-carrier protein] <=> 2-[(2R,5Z)-2-Carboxy-4-methylthiazol-5(2H)-ylidene]ethyl phosphate. 1-Deoxy-D-xylulose 5-phosphate + Iminoglycine + Thiocarboxy-[sulfur-carrier protein] <=> 2-[(2R,5Z)-2-Carboxy-4-methylthiazol-5(2H)-ylidene]ethyl phosphate + Sulfur-carrier protein + 2 H2O (R10247, EC 2.8.1.10). Catalysed by thiazole synthase: NJ69_20050.
5) 2-[(2R,5Z)-2-Carboxy-4-methylthiazol-5(2H)-ylidene]ethyl phosphate <=> 2-(2-Carboxy-4-methylthiazol-5-yl)ethyl phosphate. Reaction R09977. No gene is listed for this step.
6) New starting compound: Aminoimidazole ribotide <=> 4-Amino-2-methyl-5-(phosphooxymethyl)pyrimidine. Aminoimidazole ribotide + S-Adenosyl-L-methionine <=> 4-Amino-2-methyl-5-(phosphooxymethyl)pyrimidine + 5'-Deoxyadenosine + L-Methionine + Formate + CO (R03472, EC 4.1.99.17). Catalysed by phosphomethylpyrimidine synthase: NJ69_21270.
7) 4-Amino-2-methyl-5-(phosphooxymethyl)pyrimidine <=> 4-Amino-5-hydroxymethyl-2-methylpyrimidine diphosphate. ATP + 4-Amino-2-methyl-5-(phosphooxymethyl)pyrimidine <=> ADP + 4-Amino-5-hydroxymethyl-2-methylpyrimidine diphosphate (R04509, EC 2.7.4.7). Catalysed by hydroxymethylpyrimidine/phosphomethylpyrimidine kinase: NJ69_15530.
8) 4-Amino-5-hydroxymethyl-2-methylpyrimidine diphosphate + 2-(2-Carboxy-4-methylthiazol-5-yl)ethyl phosphate <=> Thiamin monophosphate. 4-Amino-5-hydroxymethyl-2-methylpyrimidine diphosphate + 2-(2-Carboxy-4-methylthiazol-5-yl)ethyl phosphate <=> Thiamin monophosphate + Diphosphate + CO2 (R10712, EC 2.5.1.3). Catalysed by thiamine-phosphate pyrophosphorylase: NJ69_15535.
9) Thiamin monophosphate <=> Thiamin diphosphate. ATP + Thiamin monophosphate <=> ADP + Thiamin diphosphate (R00617, EC 2.7.4.16). Catalysed by thiamine-monophosphate kinase: NJ69_15980.

Reaction sequence 78 (genes listed for only part of it)
1) L-Lysine <=> D-Lysine. Reaction R00460. No gene is listed for this step.
2) D-Lysine <=> 6-Amino-2-oxohexanoate. Reaction R13034. No gene is listed for this step.
3) 6-Amino-2-oxohexanoate <=> Delta1-Piperideine-2-carboxylate. 6-Amino-2-oxohexanoate <=> Delta1-Piperideine-2-carboxylate + H2O (R04175). Non-enzymatic.
4) Delta1-Piperideine-2-carboxylate <=> L-Pipecolate. L-Pipecolate + NADP+ <=> Delta1-Piperideine-2-carboxylate + NADPH + H+ (R02203, EC 1.5.1.21). Catalysed by delta1-piperideine-2-carboxylate reductase: NJ69_07345.
5) L-Pipecolate <=> (S)-2,3,4,5-Tetrahydropyridine-2-carboxylate. (S)-2,3,4,5-Tetrahydropyridine-2-carboxylate <=> L-Pipecolate (R08414). Catalysed by L-pipecolate oxidase: NJ69_18190.
6) (S)-2,3,4,5-Tetrahydropyridine-2-carboxylate <=> L-2-Aminoadipate 6-semialdehyde. Reaction R02317. No gene is listed for this step.
7) L-2-Aminoadipate 6-semialdehyde <=> L-2-Aminoadipate (R13037). Catalysed by L-aminoadipate-semialdehyde dehydrogenase: NJ69_18195.
8) L-2-Aminoadipate <=> 2-Oxoadipate. L-2-Aminoadipate + 2-Oxoglutarate <=> 2-Oxoadipate + L-Glutamate (R01939, EC 2.6.1.39). Catalysed by 2-aminoadipate transaminase: NJ69_09270.
9) 2-Oxoadipate <=> (R)-2-Hydroxyglutarate. 2-Oxoadipate + Oxygen <=> (R)-2-Hydroxyglutarate + CO2 (R13011, EC 1.13.11.93). Catalysed by 2-oxoadipate dioxygenase/decarboxylase: NJ69_19825.
10) (R)-2-Hydroxyglutarate <=> 2-Oxoglutarate (R13036, EC 1.1.-.-). Catalysed by (R)-2-hydroxyglutarate dehydrogenase: NJ69_11325.
11) 2-Oxoglutarate <=> Succinate. Reaction R12216. No gene is listed for this step.

Reaction sequence 79 (genes listed for only part of it)
1) Glycine <=> L-Serine. Reaction R00945 (glyA), as in step 4 of reaction sequence 24.
2) L-Serine <=> Hydroxypyruvate. Reaction R00588. No gene is listed for this step.
3) Hydroxypyruvate <=> D-Glycerate. D-Glycerate + NAD+ <=> Hydroxypyruvate + NADH + H+ (R01388, EC 1.1.1.29, 1.1.1.81). Catalysed by glycerate dehydrogenase: NJ69_14395; glyoxylate/hydroxypyruvate/2-ketogluconate reductase: NJ69_13950.
4) D-Glycerate <=> 2-Phospho-D-glycerate. D-Glycerate + ATP <=> 2-Phospho-D-glycerate + ADP (R08572, EC 2.7.1.165). Catalysed by glycerate 2-kinase: NJ69_04280.
5) 2-Phospho-D-glycerate <=> Phosphoenolpyruvate. Reaction R00658 (eno), as in step 2 of reaction sequence 18.
6) Phosphoenolpyruvate <=> Oxaloacetate. Reaction R00345 (NJ69_01970), as in step 3 of reaction sequence 73.
7) Oxaloacetate <=> (S)-Malate. Reaction R00342. No gene is listed for this step.
8) (S)-Malate <=> L-Malyl-CoA. Reaction R01256. No gene is listed for this step.
9) L-Malyl-CoA <=> Glyoxylate. Reaction R00473. No gene is listed for this step.
10) Glyoxylate <=> Glycine. Reaction R00588. No gene is listed for this step.

Reaction sequence 80 (genes listed for only part of it)
1) Acetyl-CoA + Oxaloacetate <=> Citrate. Reaction R00351 (gltA, NJ69_04900), as in step 1 of reaction sequence 3.
2) Citrate <=> cis-Aconitate. Reaction R01325 (NJ69_04515, NJ69_04915), as in step 2 of reaction sequence 3.
3) cis-Aconitate <=> Isocitrate. Reaction R01900 (NJ69_04515, NJ69_04915), as in step 2 of reaction sequence 3.
4) Isocitrate <=> Glyoxylate. Isocitrate <=> Succinate + Glyoxylate (R00479, EC 4.1.3.1). Catalysed by isocitrate/methylisocitrate lyase: NJ69_09300.
5) Acetyl-CoA + Glyoxylate <=> (S)-Malate. (S)-Malate + CoA <=> Acetyl-CoA + H2O + Glyoxylate (R00472, EC 2.3.3.9). Catalysed by malate synthase: NJ69_16790.
6) (S)-Malate <=> Oxaloacetate. Reaction R00342. No gene is listed for this step.

Reaction sequence 81 (genes listed for only part of it)
1) Xanthine <=> Urate. Reaction R02103 (NJ69_07545, NJ69_07550, NJ69_04135, NJ69_04130, NJ69_07555), as in step 7 of reaction sequence 31.
2) Urate <=> 5-Hydroxyisourate. Urate + NADH + H+ + Oxygen <=> 5-Hydroxyisourate + NAD+ + H2O (R09514, EC 1.14.13.113). Catalysed by FAD-dependent urate hydroxylase: NJ69_04175.
3) 5-Hydroxyisourate <=> 5-Hydroxy-2-oxo-4-ureido-2,5-dihydro-1H-imidazole-5-carboxylate. 5-Hydroxyisourate + H2O <=> 5-Hydroxy-2-oxo-4-ureido-2,5-dihydro-1H-imidazole-5-carboxylate (R06601, EC 3.5.2.17). Catalysed by 5-hydroxyisourate hydrolase: NJ69_04345.
4) 5-Hydroxy-2-oxo-4-ureido-2,5-dihydro-1H-imidazole-5-carboxylate <=> (S)-Allantoin. 5-Hydroxy-2-oxo-4-ureido-2,5-dihydro-1H-imidazole-5-carboxylate <=> (S)-Allantoin + CO2 (R06604, EC 4.1.1.97). Catalysed by 2-oxo-4-hydroxy-4-carboxy-5-ureidoimidazoline decarboxylase: NJ69_04335.
5) (S)-Allantoin <=> Allantoate. (S)-Allantoin + H2O <=> Allantoate (R02425, EC 3.5.2.5). Catalysed by allantoinase: NJ69_04340.
6) Allantoate <=> Urea. Reaction R02422. No gene is listed for this step.

Reaction sequence 82 (genes listed for only part of it)
1) UDP-glucose <=> UDP-glucuronate. Reaction R00286 (NJ69_07165, NJ69_08700, NJ69_09640), as in step 1 of reaction sequence 69.
2) UDP-glucuronate <=> UDP-L-Ara4O. UDP-glucuronate + NAD+ <=> UDP-L-Ara4O + CO2 + NADH + H+ (R07658, EC 1.1.1.305). Catalysed by UDP-4-amino-4-deoxy-L-arabinose formyltransferase / UDP-glucuronic acid dehydrogenase (UDP-4-keto-hexauronic acid decarboxylating): NJ69_08675.
3) UDP-L-Ara4O <=> UDP-L-Ara4N. UDP-L-Ara4O + L-Glutamate <=> UDP-L-Ara4N + 2-Oxoglutarate (R07659, EC 2.6.1.87). Catalysed by UDP-4-amino-4-deoxy-L-arabinose-oxoglutarate aminotransferase: NJ69_08665.
4) UDP-L-Ara4N <=> UDP-L-Ara4FN. 10-Formyltetrahydrofolate + UDP-L-Ara4N <=> Tetrahydrofolate + UDP-L-Ara4FN (R07660, EC 2.1.2.13). Catalysed by UDP-4-amino-4-deoxy-L-arabinose formyltransferase / UDP-glucuronic acid dehydrogenase (UDP-4-keto-hexauronic acid decarboxylating): NJ69_08675.
5) UDP-L-Ara4FN <=> Undecaprenyl phosphate alpha-L-Ara4FN. Reaction R07661. No gene is listed for this step.
6) Undecaprenyl phosphate alpha-L-Ara4FN <=> Undecaprenyl phosphate alpha-L-Ara4N. Undecaprenyl phosphate alpha-L-Ara4FN + H2O <=> Undecaprenyl phosphate alpha-L-Ara4N + Formate (R07662, EC 3.5.1.-). Catalysed by undecaprenyl phosphate-alpha-L-ara4FN deformylase: NJ69_08680.

Reaction sequence 83 (genes listed for only part of it)
1) D-Glucose 1-phosphate <=> ADP-glucose. Reaction R00948. No gene is listed for this step.
2) ADP-glucose <=> Amylose. ADP-glucose + Amylose <=> ADP + Amylose (R02421, EC 2.4.1.21). Catalysed by starch synthase: NJ69_06415.
3) Amylose <=> Starch (R02110, EC 2.4.1.18). Catalysed by 1,4-alpha-glucan branching enzyme: NJ69_06365.
4) Starch <=> Maltodextrin. Starch + n H2O <=> (n+1) Maltodextrin (R11261, EC 3.2.1.68). Catalysed by isoamylase: NJ69_06390.
5) Maltodextrin <=> 1-alpha-D-[(1->4)-alpha-D-Glucosyl](n-1)-alpha-D-glucopyranoside (R01824, EC 5.4.99.15). Catalysed by (1->4)-alpha-D-glucan 1-alpha-D-glucosylmutase: NJ69_06400.
6) 1-alpha-D-[(1->4)-alpha-D-Glucosyl](n-1)-alpha-D-glucopyranoside <=> alpha,alpha-Trehalose. 1-alpha-D-[(1->4)-alpha-D-Glucosyl](n-1)-alpha-D-glucopyranoside + H2O <=> alpha,alpha-Trehalose + Maltodextrin (R11256, EC 3.2.1.141). Catalysed by maltooligosyltrehalose trehalohydrolase: NJ69_06410.

Reaction sequence 84 (genes listed for only part of it)
1) Ammonia <=> L-Glutamine. ATP + L-Glutamate + Ammonia <=> ADP + Orthophosphate + L-Glutamine (R00253, EC 6.3.1.2). Catalysed by glutamine synthetase: NJ69_03100, NJ69_06660, NJ69_11150, NJ69_17825, NJ69_17830, glnA (NJ69_20565).
2) L-Glutamine <=> Carbamoyl phosphate. 2 ATP + L-Glutamine + HCO3- + H2O <=> 2 ADP + Orthophosphate + L-Glutamate + Carbamoyl phosphate (R00575, EC 6.3.5.5). Catalysed by carbamoyl-phosphate synthase large subunit: carB (NJ69_00250); carbamoyl-phosphate synthase small subunit: NJ69_00245.
3) Carbamoyl phosphate <=> L-Citrulline. Reaction R01398 (NJ69_01550, NJ69_02320), as in step 1 of reaction sequence 63.
4) L-Citrulline <=> N-(L-Arginino)succinate. Reaction R01954 (NJ69_02365), as in step 2 of reaction sequence 63.
5) N-(L-Arginino)succinate <=> L-Arginine. Reaction R01086 (NJ69_17600), as in step 3 of reaction sequence 63.
6) L-Arginine <=> CO2 + Ammonia. Reaction R13308. No gene is listed for this step.

Reaction sequence 85 (genes listed for only part of it)
1) Sedoheptulose 7-phosphate <=> D-glycero-beta-D-manno-Heptose 7-phosphate (R05645, EC 5.3.1.28). Catalysed by D-sedoheptulose 7-phosphate isomerase: NJ69_13655.
2) D-glycero-beta-D-manno-Heptose 7-phosphate <=> D-glycero-beta-D-manno-Heptose 1,7-bisphosphate. ATP + D-glycero-beta-D-manno-Heptose 7-phosphate <=> ADP + D-glycero-beta-D-manno-Heptose 1,7-bisphosphate (R05646, EC 2.7.1.167). Catalysed by D-beta-D-heptose 7-phosphate kinase / D-beta-D-heptose 1-phosphate adenosyltransferase: NJ69_21230.
3) D-glycero-beta-D-manno-Heptose 1,7-bisphosphate <=> D-glycero-beta-D-manno-Heptose 1-phosphate. D-glycero-beta-D-manno-Heptose 1,7-bisphosphate + H2O <=> D-glycero-beta-D-manno-Heptose 1-phosphate + Orthophosphate (R05647, EC 3.1.3.82). Catalysed by D-glycero-D-manno-heptose 1,7-bisphosphate phosphatase: NJ69_18830.
4) D-glycero-beta-D-manno-Heptose 1-phosphate <=> ADP-D-glycero-beta-D-manno-heptose. ATP + D-glycero-beta-D-manno-Heptose 1-phosphate <=> Diphosphate + ADP-D-glycero-beta-D-manno-heptose (R05644, EC 2.7.7.70). Catalysed by D-beta-D-heptose 7-phosphate kinase / D-beta-D-heptose 1-phosphate adenosyltransferase: NJ69_21230.
5) ADP-D-glycero-beta-D-manno-heptose <=> ADP-L-glycero-beta-D-manno-heptose. Reaction R05176. No gene is listed for this step.

Reaction sequence 86 (genes listed for only part of it)
1) L-Valine <=> 3-Methyl-2-oxobutanoic acid. Reaction R01214 (NJ69_06320), as in step 5 of reaction sequence 7.
2) 3-Methyl-2-oxobutanoic acid <=> 2-Dehydropantoate. 5,10-Methylenetetrahydrofolate + 3-Methyl-2-oxobutanoic acid + H2O <=> Tetrahydrofolate + 2-Dehydropantoate (R01226, EC 2.1.2.11). Catalysed by 3-methyl-2-oxobutanoate hydroxymethyltransferase: panB (NJ69_00370).
3) 2-Dehydropantoate <=> (R)-Pantoate. (R)-Pantoate + NADP+ <=> 2-Dehydropantoate + NADPH + H+ (R02472, EC 1.1.1.169). Catalysed by 2-dehydropantoate 2-reductase: NJ69_04850, NJ69_13520.
4) New starting compound: L-Aspartate <=> beta-Alanine. Reaction R00489. No gene is listed for this step.
5) (R)-Pantoate + beta-Alanine <=> Pantothenate. ATP + (R)-Pantoate + beta-Alanine <=> AMP + Diphosphate + Pantothenate (R02473, EC 6.3.2.1). Catalysed by pantoate--beta-alanine ligase: NJ69_00365.

Reaction sequence 87 (genes listed for only part of it)
1) L-Methionine <=> S-Adenosyl-L-methionine. Reaction R00177 (NJ69_20995), as in step 1 of reaction sequence 76.
2) S-Adenosyl-L-methionine <=> S-Adenosyl-L-homocysteine. S-Adenosyl-L-methionine + DNA cytosine <=> S-Adenosyl-L-homocysteine + 5-Methylcytosine in DNA (R04858, EC 2.1.1.37). Catalysed by DNA (cytosine-5)-methyltransferase 1: NJ69_15020.
3) S-Adenosyl-L-homocysteine <=> L-Homocysteine. S-Adenosyl-L-homocysteine + H2O <=> Adenosine + L-Homocysteine (R00192, EC 3.13.2.1). Catalysed by adenosylhomocysteinase: NJ69_20960.
4) L-Serine + L-Homocysteine <=> L-Cystathionine. Reaction R01290. No gene is listed for this step.

Reaction sequence 88 (genes listed for only part of it)
1) Putrescine <=> gamma-L-Glutamylputrescine. Reaction R07414. No gene is listed for this step.
2) gamma-L-Glutamylputrescine <=> gamma-Glutamyl-gamma-aminobutyraldehyde. gamma-L-Glutamylputrescine + H2O + Oxygen <=> gamma-Glutamyl-gamma-aminobutyraldehyde + Ammonia + Hydrogen peroxide (R07415, EC 1.4.3.-). Catalysed by gamma-glutamylputrescine oxidase: NJ69_03095, NJ69_06650, NJ69_09570, NJ69_18325.
3) gamma-Glutamyl-gamma-aminobutyraldehyde <=> 4-(L-gamma-Glutamylamino)butanoate. gamma-Glutamyl-gamma-aminobutyraldehyde + NAD+ + H2O <=> 4-(L-gamma-Glutamylamino)butanoate + NADH + H+ (R07417, EC 1.2.1.99). Catalysed by 4-(gamma-glutamylamino)butanal dehydrogenase: NJ69_02940. Alternatively: gamma-Glutamyl-gamma-aminobutyraldehyde + NADP+ + H2O <=> 4-(L-gamma-Glutamylamino)butanoate + NADPH + H+ (R07418, EC 1.2.1.99). Catalysed by 4-(gamma-glutamylamino)butanal dehydrogenase: NJ69_02940.
4) 4-(L-gamma-Glutamylamino)butanoate <=> 4-Aminobutanoate. Reaction R07419. No gene is listed for this step.

Reaction sequence 89
1) Tetrahydrofolate <=> 5,10-Methylenetetrahydrofolate. Reaction R00945 (glyA), as in step 4 of reaction sequence 24.

Name of this pathway: Metabolic pathways - Pseudomonas parafulva
KEGG pathway ppv01100
